NAD Metabolism in Methylobacterium radiotolerans JCM 2831
Subsystem of EMBL GEMs Methylobacterium radiotolerans JCM 2831, a genome-scale metabolic model of Methylobacterium radiotolerans JCM 2831. It holds 5 reactions and 3 genes.
The model file names no subsystems; reactions are grouped by the subsystem or pathway that their identifiers have in BiGG, VMH, KEGG or MetaCyc, so a group may be only a fragment of its pathway.

reaction | equation | compartment | EC | gene rule | PMID
Nicotinate-mononucleotide adenylyltransferase | ATP + Deamino-NAD+ + L-Glutamine + H2O => AMP + L-Glutamate + H+ + NAD+ + Diphosphate | cytosol | 6.3.5.1 | WP_041372366.1 | -
Nicotinamide ribonucleotide phosphohydrolase | H2O + NMN => Phosphate + N Ribosylnicotinamide C11H15N2O5 | cytosol | 3.1.3.5 | sucC [WP_012317923_1] | -
Purine nucleoside phosphorylase | Phosphate + N Ribosylnicotinamide C11H15N2O5 <=> H+ + Nicotinamide + Alpha-D-Ribose 1-phosphate | cytosol | 2.4.2.1 | MRAD2831_RS51450 [WP_012320856_1] | -
Nucleotide phosphatase | H+ + Nicotinate + Alpha-D-Ribose 1-phosphate => Phosphate + Nicotinate D-ribonucleoside | cytosol | 2.4.2.1 | MRAD2831_RS51450 [WP_012320856_1] | -
Nicotinate D-ribonucleotide synthase (ATP) | ATP + Nicotinate D-ribonucleoside => ADP + H+ + Nicotinate D-ribonucleotide | cytosol | 2.7.1.173 | sucC [WP_012317923_1] | -

Genes: WP_041372366.1, sucC, MRAD2831_RS51450